combined_model (LewisLabUCSD/celegans_reconciliation): fatty acid biosynthesis
Organism: an organism or community that the file does not name
68 reactions and 10 genes.

1. Stearoyl-CoA 9-desaturase, EC 1.14.19.1
   2 H+ + O2 + Stearoyl-CoA (n-C18:0CoA) + 2 ferrocytochrome b5 -> 2 H2O + Octadecenoyl-CoA (n-C18:1CoA) + 2 ferricytochrome b5  (mitochondrion)
   Genes: (fat-2) or (fat-5)
   Evidence: PMID 10872837, 11035803, 12502713
   Note: proteins: W02A2.1, W06D12.3

2. 3-oxo-stearoyl-[acyl-carrier protein] synthase, EC 2.3.1.-
   H+ + Malonyl-CoA + Palmitoyl-CoA (n-C16:0CoA) -> CO2 + CoA + 3-oxo-stearoyl-CoA  (cytosol)

3. 3-oxo-stearoyl-CoA-reductase, EC 1.1.1.-
   H+ + NADPH + 3-oxo-stearoyl-CoA -> NADP+ + (S)-3-Hydroxyoctadecanoyl-CoA  (cytosol)

4. 3-hydroxystearoyl-dehydratase, EC 4.2.1.59
   (S)-3-Hydroxyoctadecanoyl-CoA -> H2O + trans-Octadec-2-enoyl-CoA  (cytosol)

5. trans-2,3-stearoyl-CoA-reductase (NADPH, B-specific), EC 1.3.1.-
   H+ + NADPH + trans-Octadec-2-enoyl-CoA -> NADP+ + Stearoyl-CoA (n-C18:0CoA)  (cytosol)

6. Stearoyl-CoA hydrolase, EC 3.1.2.2
   H2O + Stearoyl-CoA (n-C18:0CoA) <-> H+ + CoA + octadecanoate (n-C18:0)  (cytosol)
   Genes: (W03D8.8) or (K05B2.4) or (T05E7.1)
   Note: proteins: W03D8.8, K05B2.4, T05E7.1

7. Stearoyl-CoA 9-desaturase, EC 1.14.19.1
   2 H+ + O2 + Stearoyl-CoA (n-C18:0CoA) + 2 ferrocytochrome b5 -> 2 H2O + Octadecenoyl-CoA (n-C18:1CoA) + 2 ferricytochrome b5  (cytosol)
   Genes: (fat-7) or (fat-6) or (fat-4) or (fat-3) or (fat-2) or (fat-5)
   Evidence: PMID 10872837, 11035803, 12502713
   Note: proteins: F10D2.9, VZK822L.1, T13F2.1, W08D2.4, W02A2.1, W06D12.3

8. RXN_9666_c, EC 3.1.2.2
   H2O + Octadecenoyl-CoA (n-C18:1CoA) <-> H+ + CoA + oleate  (cytosol)
   Genes: (W03D8.8) or (K05B2.4)
   Note: proteins: W03D8.8, K05B2.4

9. acetoacetyl-[acyl-carrier protein] reductase, EC 1.1.1.100
   H+ + NADPH + acetoacetyl-[acp] -> NADP+ + (R)-3-hydroxybutanoyl-[acp]  (cytosol)
   Genes: fasn-1
   Note: proteins: F32H2.5

10. Crotonoyl-[acyl-carrier protein] hydratase, EC 4.2.1.58
   (R)-3-hydroxybutanoyl-[acp] -> H2O + crotonyl-[acp]  (cytosol)
   Genes: fasn-1
   Note: proteins: F32H2.5

11. Crotonyl-[acyl-carrier protein] reductase (NADP), EC 1.3.1.39
   NADP+ + crotonyl-[acp] -> H+ + NADPH + butyryl-[acp]  (cytosol)
   Genes: fasn-1
   Note: proteins: F32H2.5

12. 3-oxo-hexanoyl-[acyl-carrier protein] synthase, EC 2.3.1.41
   Malonyl-CoA + butyryl-[acp] -> CO2 + CoA + 3-oxo-hexanoyl-[acp]  (cytosol)
   Genes: fasn-1
   Note: proteins: F32H2.5

13. 3-hydroxyhexanoyl-[acyl-carrier protein] reductase, EC 1.1.1.100
   H+ + NADPH + 3-oxo-hexanoyl-[acp] -> NADP+ + (R)-3-hydroxyhexanoyl-[acp]  (cytosol)
   Genes: fasn-1
   Note: proteins: F32H2.5

14. 3-hydroxyhexanoyl-[acyl-carrier protein] dehydratase, EC 4.2.1.59
   (R)-3-hydroxyhexanoyl-[acp] -> H2O + trans hex-2-enoyl-[acp]  (cytosol)
   Genes: fasn-1
   Note: proteins: F32H2.5

15. trans hex-2-enoyl-[acp] reductase (NADPH, B-specific), EC 1.3.1.39
   H+ + NADPH + trans hex-2-enoyl-[acp] -> NADP+ + hexanoyl-[acp]  (cytosol)
   Genes: fasn-1
   Note: proteins: F32H2.5

16. 3-oxo-octanoyl-[acyl-carrier protein] synthase, EC 2.3.1.41
   Malonyl-CoA + hexanoyl-[acp] -> CO2 + CoA + 3-oxo-octanoyl-[acp]  (cytosol)
   Genes: fasn-1
   Note: proteins: F32H2.5

17. 3-oxo-octanoyl-[acyl-carrier protein] reductase, EC 1.1.1.100
   H+ + NADPH + 3-oxo-octanoyl-[acp] -> NADP+ + (R)-3-hydroxyoctanoyl-[acp]  (cytosol)
   Genes: fasn-1
   Note: proteins: F32H2.5

18. 3-hydroxyoctanoyl-[acyl-carrier protein] dehydratase, EC 4.2.1.59
   (R)-3-hydroxyoctanoyl-[acp] -> H2O + trans oct-2-enoyl-[acp]  (cytosol)
   Genes: fasn-1
   Note: proteins: F32H2.5

19. trans oct-2-enoyl-[acyl-carrier protein] reductase (NADPH, B-specific), EC 1.3.1.39
   H+ + NADPH + trans oct-2-enoyl-[acp] -> NADP+ + octanoyl-[acp]  (cytosol)
   Genes: fasn-1
   Note: proteins: F32H2.5

20. 3-oxo-decanoyl-[acyl-carrier protein] synthase, EC 2.3.1.41
   Malonyl-CoA + octanoyl-[acp] -> CO2 + CoA + 3-oxo-decanoyl-[acp]  (cytosol)
   Genes: fasn-1
   Note: proteins: F32H2.5

21. 3-oxo-decanoyl-[acyl-carrier protein] reductase, EC 1.1.1.100
   H+ + NADPH + 3-oxo-decanoyl-[acp] -> NADP+ + (R)-3-hydroxydecanoyl-[acp]  (cytosol)
   Genes: fasn-1
   Note: proteins: F32H2.5

22. RXN_9655_c, EC 4.2.1.59
   (R)-3-hydroxydecanoyl-[acp] -> H2O + trans-Delta(2)-decenoyl-[acp]  (cytosol)
   Genes: fasn-1
   Note: proteins: F32H2.5

23. trans-Δ2-decenoyl-[acp]reductase (NADPH,                        B-specific), EC 1.3.1.39
   H+ + NADPH + trans-Delta(2)-decenoyl-[acp] -> NADP+ + decanoyl-[acp]  (cytosol)
   Genes: fasn-1
   Note: proteins: F32H2.5

24. fatty acyl-ACP thioesterase, EC 6.2.1.20
   Diphosphate + H+ + AMP + decanoyl-[acp] -> ATP + caprate + holo-[acp]  (cytosol)

25. 3-oxo-dodecanoyl-[acyl-carrier protein] synthase, EC 2.3.1.41
   Malonyl-CoA + decanoyl-[acp] -> CO2 + CoA + 3-oxo-dodecanoyl-[acp]  (cytosol)
   Genes: fasn-1
   Note: proteins: F32H2.5

26. 3-oxo-dodecanoyl-[acyl-carrier protein] reductase, EC 1.1.1.100
   H+ + NADPH + 3-oxo-dodecanoyl-[acp] -> NADP+ + (R)-3-hydroxydodecanoyl-[acp]  (cytosol)
   Genes: fasn-1
   Note: proteins: F32H2.5

27. 3-hydroxydodecanoyl-[acyl-carrier protein] dehydratase, EC 4.2.1.59
   (R)-3-hydroxydodecanoyl-[acp] -> H2O + trans dodec-2-enoyl-[acp]  (cytosol)
   Genes: fasn-1
   Note: proteins: F32H2.5

28. trans dodec-2-enoyl-[acyl-carrier protein] reductase (NADPH, B-specific), EC 1.3.1.39
   H+ + NADPH + trans dodec-2-enoyl-[acp] -> NADP+ + dodecanoyl-[acp]  (cytosol)
   Genes: fasn-1
   Note: proteins: F32H2.5

29. 3-oxo-meristoyl-[acyl-carrier protein] synthase, EC 2.3.1.41
   Malonyl-CoA + dodecanoyl-[acp] -> CO2 + CoA + 3-oxo-myristoyl-[acp]  (cytosol)
   Genes: fasn-1
   Note: proteins: F32H2.5

30. 3-oxo-meristoyl-[acyl-carrier protein] reductase, EC 1.1.1.100
   H+ + NADPH + 3-oxo-myristoyl-[acp] -> NADP+ + (3R)-3-hydroxymyristoyl-[acp]  (cytosol)
   Genes: fasn-1
   Note: proteins: F32H2.5

31. 3-hydroxymyristoyl-[acyl-carrier protein] dehydratase, EC 4.2.1.59
   (3R)-3-hydroxymyristoyl-[acp] -> H2O + trans tetradec-2-enoyl-[acp]  (cytosol)
   Genes: fasn-1
   Note: proteins: F32H2.5

32. trans tetradec-2-enoyl-[acyl-carrier-protein] reductase (NADPH, B-specific), EC 1.3.1.39
   H+ + NADPH + trans tetradec-2-enoyl-[acp] -> NADP+ + myristoyl-[acp]  (cytosol)
   Genes: fasn-1
   Note: proteins: F32H2.5

33. 3-oxo-palmitoyl-[acyl-carrier protein] synthase, EC 2.3.1.41
   Malonyl-CoA + myristoyl-[acp] -> CO2 + CoA + 3-oxo-palmitoyl-[acp]  (cytosol)
   Genes: fasn-1
   Note: proteins: F32H2.5

34. 3-oxo-palmitoyl-[acyl-carrier protein] reductase, EC 1.1.1.100
   H+ + NADPH + 3-oxo-palmitoyl-[acp] -> NADP+ + (R)-3-hydroxypalmitoyl-[acp]  (cytosol)
   Genes: fasn-1
   Note: proteins: F32H2.5

35. 3-hydroxypalmitoyl-[acyl-carrier protein] dehydratase, EC 4.2.1.61
   (R)-3-hydroxypalmitoyl-[acp] -> H2O + trans hexadec-2-enoyl-[acp]  (cytosol)
   Genes: fasn-1
   Note: proteins: F32H2.5

36. trans hexadecenoyl-[acp] reductase (NADPH, B-specific), EC 1.3.1.39
   H+ + NADPH + trans hexadec-2-enoyl-[acp] -> NADP+ + palmitoyl-[acp]  (cytosol)
   Genes: fasn-1
   Note: proteins: F32H2.5

37. 3-oxo-stearoyl-[acyl-carrier protein] synthase, EC 2.3.1.41
   H+ + Malonyl-CoA + palmitoyl-[acp] -> CO2 + CoA + 3-oxo-stearoyl-[acp]  (cytosol)
   Genes: fasn-1
   Note: proteins: F32H2.5

38. 3-oxo-stearoyl-[acyl-carrier protein] reductase, EC 1.1.1.100
   H+ + NADPH + 3-oxo-stearoyl-[acp] -> NADP+ + (R)-3-hydroxystearoyl-[acp]  (cytosol)
   Genes: fasn-1
   Note: proteins: F32H2.5

39. 3-hydroxystearoyl-[acyl-carrier protein] dehydratase, EC 4.2.1.59
   (R)-3-hydroxystearoyl-[acp] -> H2O + trans-octadec-2-enoyl-[acp]  (cytosol)
   Genes: fasn-1
   Note: proteins: F32H2.5

40. trans-octadec-2-enoyl-[acyl-carrier-protein] reductase, EC 1.3.1.39
   H+ + NADH + trans-octadec-2-enoyl-[acp] -> NAD+ + stearoyl-[acp]  (cytosol)
   Genes: fasn-1
   Note: proteins: F32H2.5

41. beta-ketoacyl-ACP synthesis, EC 2.3.1.41
   H+ + Malonyl-CoA + stearoyl-[acp] -> CO2 + CoA + 3-oxo-arachidoyl-[acp]  (cytosol)
   Genes: fasn-1
   Note: proteins: F32H2.5

42. beta-ketoacyl-acp reductase, EC 1.1.1.100
   NADPH + 3-oxo-arachidoyl-[acp] -> NADP+ + (R)-3-hydroxyarachidoyl-[acp]  (cytosol)
   Genes: fasn-1
   Note: proteins: F32H2.5

43. 3-hydroxyarchidoyl-[acp] dehydrase, EC 4.2.1.-
   (R)-3-hydroxyarachidoyl-[acp] -> H2O + H+ + trans-eicos-2-enoyl-[acp]  (cytosol)
   Genes: fasn-1
   Note: proteins: F32H2.5

44. trans-eicos-2-enoyl-[acyl-carrier protein] reductase (NADPH, B-specific), EC 1.3.1.39
   H+ + NADH + trans-eicos-2-enoyl-[acp] -> NAD+ + arachidoyl-[acp]  (cytosol)
   Genes: fasn-1
   Note: proteins: F32H2.5

45. 3-oxo-behenoyl-[acp] synthase, EC 2.3.1.-
   Malonyl-CoA + arachidoyl-[acp] -> CO2 + CoA + 3-oxo-behenoyl-[acp]  (cytosol)
   Genes: fasn-1
   Note: proteins: F32H2.5

46. 3-oxobehenoyl-[acyl-carrier protein] reductase, EC 1.1.1.100
   NADPH + 3-oxo-behenoyl-[acp] -> NADP+ + (R)-3-hydroxybehenoyl-[acp]  (cytosol)
   Genes: fasn-1
   Note: proteins: F32H2.5

47. 3-hydroxybehenoyl-[acp] dehydrase, EC 4.2.1.-
   (R)-3-hydroxybehenoyl-[acp] -> H2O + H+ + trans-docos-2-enoyl-[acp]  (cytosol)
   Genes: fasn-1
   Note: proteins: F32H2.5

48. trans-docos-2-enoyl-[acyl-carrier protein] reductase (NADPH, B-specific), EC 1.3.1.39
   H+ + NADH + trans-docos-2-enoyl-[acp] -> NAD+ + behenoyl-[acp]  (cytosol)
   Genes: fasn-1
   Note: proteins: F32H2.5

49. acyl-ACP-hydrolase, EC 3.1.2.14
   H2O + behenoyl-[acp] -> behenate + holo-[acp]  (cytosol)
   Genes: fasn-1
   Note: proteins: F32H2.5

50. 3-oxo-lignoceroyl-[acyl-carrier protein] synthase, EC 2.3.1.-
   Malonyl-CoA + behenoyl-[acp] -> CO2 + CoA + 3-oxo-lignoceroyl-[acp]  (cytosol)
   Genes: fasn-1
   Note: proteins: F32H2.5

51. 3-oxo-lignoceroyl-[acyl-carrier protein] reductase, EC 1.1.1.100
   NADPH + 3-oxo-lignoceroyl-[acp] -> NADP+ + (R)-3-hydroxylignoceroyl-[acp]  (cytosol)
   Genes: fasn-1
   Note: proteins: F32H2.5

52. 3-hydroxylignoceroyl-[acyl-carrier protein] dehydratase, EC 4.2.1.-
   (R)-3-hydroxylignoceroyl-[acp] -> H2O + H+ + trans-tetracos-2-enoyl-[acp]  (cytosol)
   Genes: fasn-1
   Note: proteins: F32H2.5

53. trans-tetracos-2-enoyl-[acyl-carrier protein] reductase (NADPH, B-specific), EC 1.3.1.39
   H+ + NADH + trans-tetracos-2-enoyl-[acp] -> NAD+ + lignoceroyl-[acp]  (cytosol)
   Genes: fasn-1
   Note: proteins: F32H2.5

54. RXN_10059_c, EC 2.3.1.-
   Malonyl-CoA + lignoceroyl-[acp] -> CO2 + CoA + 3-oxo-cerotoyl-[acp]  (cytosol)
   Genes: fasn-1
   Note: proteins: F32H2.5

55. RXN_10060_c, EC 1.1.1.100
   NADPH + 3-oxo-cerotoyl-[acp] -> NADP+ + (R)-3-hydroxycerotoyl-[acp]  (cytosol)
   Genes: fasn-1
   Note: proteins: F32H2.5

56. 3-hydroxycerotyl-[acp] dehydrase, EC 4.2.1.-
   (R)-3-hydroxycerotoyl-[acp] -> H2O + H+ + trans-hexacos-2-enoyl-[acp]  (cytosol)
   Genes: fasn-1
   Note: proteins: F32H2.5

57. trans-hexacos-2-enoyl-[acp] reductase, EC 1.3.1.39
   H+ + NADH + trans-hexacos-2-enoyl-[acp] -> NAD+ + cerotoyl-[acp]  (cytosol)
   Genes: fasn-1
   Note: proteins: F32H2.5

58. cerotoyl-[acyl-carrier protein] reductase, EC 2.3.1.-
   CoA + cerotoyl-[acp] -> cerotoyl-CoA + holo-[acp]  (cytosol)
   Genes: fasn-1
   Note: proteins: F32H2.5

59. acyl-ACP-hydrolase, EC 3.1.2.14
   H2O + cerotoyl-[acp] -> cerotate + holo-[acp]  (cytosol)
   Genes: fasn-1
   Note: proteins: F32H2.5

60. acyl-ACP-hydrolase, EC 3.1.2.14
   H2O + lignoceroyl-[acp] -> lignocerate + holo-[acp]  (cytosol)
   Genes: fasn-1
   Note: proteins: F32H2.5

61. acyl-ACP-hydrolase, EC 3.1.2.14
   H2O + arachidoyl-[acp] -> arachidate + holo-[acp]  (cytosol)
   Genes: fasn-1
   Note: proteins: F32H2.5

62. Fatty acyl ACP hydrolase, EC 3.1.2.14
   H2O + stearoyl-[acp] -> octadecanoate (n-C18:0) + holo-[acp]  (cytosol)
   Genes: fasn-1
   Note: proteins: F32H2.5

63. RXN_9549_c, EC 3.1.2.14
   H2O + palmitoyl-[acp] -> Hexadecanoate (n-C16:0) + holo-[acp]  (cytosol)
   Genes: fasn-1
   Note: proteins: F32H2.5

64. myristoyl-ACP hydrolase activity, EC 3.1.2.14
   H2O + myristoyl-[acp] -> tetradecanoate (n-C14:0) + holo-[acp]  (cytosol)
   Genes: fasn-1
   Note: proteins: F32H2.5

65. Dodecanoyl-[acyl-carrier protein] hydrolase, EC 3.1.2.21
   H2O + dodecanoyl-[acp] -> Dodecanoate (n-C12:0) + holo-[acp]  (cytosol)

66. Acyl-[acyl-carrier-protein] synthetase  (n-C8:0), EC 6.2.1.20
   Diphosphate + AMP + octanoyl-[acp] -> ATP + octanoate + holo-[acp]  (cytosol)

67. RXN909_202_c
   H2O + hexanoyl-[acp] -> H+ + Hexanoate + holo-[acp]  (cytosol)

68. RXN909_203_c
   H2O + butyryl-[acp] -> H+ + butyrate + holo-[acp]  (cytosol)

Genes: fasn-1, fat-2, fat-5, W03D8.8, K05B2.4, T05E7.1, fat-7, fat-6, fat-4, fat-3